Cardiolipin Biosynthesis CL(8:0/10:0/i-19:0/23:0) (SMP0670710)

Organism: Rattus norvegicus
Category: Metabolite Pathway / Metabolic
Propagated by homology from SMP0228502

Summary:
Cardiolipin (CL) is an important component of the inner mitochondrial membrane where it constitutes about 20% of the total lipid composition. It is essential for the optimal function of numerous enzymes that are involved in mitochondrial energy metabolism (Wikipedia). Cardiolipin biosynthesis occurs mainly in the mitochondria, but there also exists an alternative synthesis route for CDP-diacylglycerol that takes place in the endoplasmic reticulum. This second route may supplement this pathway. All membrane-localized enzymes are coloured dark green in the image. First, dihydroxyacetone phosphate (or glycerone phosphate) from glycolysis is used by the cytosolic enzyme glycerol-3-phosphate dehydrogenase [NAD(+)] to synthesize sn-glycerol 3-phosphate. Second, the mitochondrial outer membrane enzyme glycerol-3-phosphate acyltransferase esterifies an acyl-group to the sn-1 position of sn-glycerol 3-phosphate to form 1-acyl-sn-glycerol 3-phosphate (lysophosphatidic acid or LPA). Third, the enzyme 1-acyl-sn-glycerol-3-phosphate acyltransferase converts LPA into phosphatidic acid (PA or 1,2-diacyl-sn-glycerol 3-phosphate) by esterifying an acyl-group to the sn-2 position of the glycerol backbone. PA is then transferred to the inner mitochondrial membrane to continue cardiolipin synthesis. Fourth, magnesium-dependent phosphatidate cytidylyltransferase catalyzes the conversion of PA into CDP-diacylglycerol. Fifth, CDP-diacylglycerol--glycerol-3-phosphate 3-phosphatidyltransferase synthesizes phosphatidylglycerophosphate (PGP). Sixth, phosphatidylglycerophosphatase and protein-tyrosine phosphatase dephosphorylates PGP to form phosphatidylglycerol (PG). Last, cardiolipin synthase catalyzes the synthesis of cardiolipin by transferring a phosphatidyl group from a second CDP-diacylglycerol to PG. It requires a divalent metal cation cofactor.

References:
PMID 15057822, PMID 22673903, PMID 15489334, PMID 15632090